# One carbon pool by folate - Caballeronia sp. NK8
KEGG pathway cabk00670
Organism: Caballeronia sp. NK8 (Prokaryotes > Bacteria > Betaproteobacteria > Caballeronia)
Derived from the reference map by orthology, which does not show that the pathway is active here.
Class: Metabolism > Metabolism of cofactors and vitamins

## Betaine biosynthesis, choline => betaine (module M00555, complete in this genome)
(1) Choline => Betaine aldehyde. Choline + Acceptor <=> Betaine aldehyde + Reduced acceptor (R01025, EC 1.1.99.1). Catalysed by choline dehydrogenase: betA (NK8_29610), betA (NK8_48290).
(2) Betaine aldehyde => Betaine. Betaine aldehyde + NAD+ + H2O <=> Betaine + NADH + 2 H+ (R02565, EC 1.2.1.8). Catalysed by betaine-aldehyde dehydrogenase: betB (NK8_29620), NK8_45250, NK8_47220, NK8_80960. Alternatively: Betaine aldehyde + NADP+ + H2O <=> Betaine + NADPH + 2 H+ (R02566, EC 1.2.1.8). Catalysed by betaine-aldehyde dehydrogenase: betB, NK8_45250, NK8_47220, NK8_80960.

## C1-unit interconversion, prokaryotes (module M00140, partly present)
(1) Tetrahydrofolate <=> 5,10-Methylenetetrahydrofolate. 5,10-Methylenetetrahydrofolate + Glycine + H2O <=> Tetrahydrofolate + L-Serine (R00945, EC 2.1.2.1). Catalysed by glycine hydroxymethyltransferase: NK8_22880, NK8_58910, NK8_81150.
(2) 5,10-Methylenetetrahydrofolate <=> 5,10-Methenyltetrahydrofolate. 5,10-Methylenetetrahydrofolate + NADP+ <=> 5,10-Methenyltetrahydrofolate + NADPH (R01220, EC 1.5.1.5). Catalysed by methylenetetrahydrofolate dehydrogenase (NADP+) / methenyltetrahydrofolate cyclohydrolase: folD (NK8_09790).
(3) 5,10-Methenyltetrahydrofolate <=> 10-Formyltetrahydrofolate. 5,10-Methenyltetrahydrofolate + H2O <=> 10-Formyltetrahydrofolate + H+ (R01655, EC 3.5.4.9). Catalysed by methylenetetrahydrofolate dehydrogenase (NADP+) / methenyltetrahydrofolate cyclohydrolase: folD.
(4) 10-Formyltetrahydrofolate <=> Tetrahydrofolate. Reaction R00943. No gene is listed for this step.

## Methionine degradation (module M00035, partly present)
(1) L-Methionine => S-Adenosyl-L-methionine. Orthophosphate + Diphosphate + S-Adenosyl-L-methionine <=> ATP + L-Methionine + H2O (R00177, EC 2.5.1.6). Catalysed by S-adenosylmethionine synthetase: NK8_28380.
(2) S-Adenosyl-L-methionine => S-Adenosyl-L-homocysteine. S-Adenosyl-L-methionine + DNA cytosine <=> S-Adenosyl-L-homocysteine + 5-Methylcytosine in DNA (R04858, EC 2.1.1.37). Catalysed by DNA (cytosine-5)-methyltransferase 1: NK8_12410.
(3) S-Adenosyl-L-homocysteine => L-Homocysteine. S-Adenosyl-L-homocysteine + H2O <=> Adenosine + L-Homocysteine (R00192, EC 3.13.2.1). Catalysed by adenosylhomocysteinase: NK8_26970.
(4) L-Serine + L-Homocysteine => L-Cystathionine. Reaction R01290. No gene is listed for this step.

## Further reactions
  5-Methyltetrahydrofolate <=> Tetrahydrofolate. 5-Methyltetrahydrofolate + L-Homocysteine <=> Tetrahydrofolate + L-Methionine (R00946, EC 2.1.1.13). Catalysed by 5-methyltetrahydrofolate--homocysteine methyltransferase: metH (NK8_01430), NK8_01440.
  Tetrahydrofolate <=> 5,10-Methylenetetrahydrofolate. [Protein]-S8-aminomethyldihydrolipoyllysine + Tetrahydrofolate <=> Dihydrolipoylprotein + 5,10-Methylenetetrahydrofolate + Ammonia (R04125, EC 2.1.2.10). Catalysed by glycine cleavage system T protein (aminomethyltransferase): gcvT (NK8_27460).
  5,10-Methylenetetrahydrofolate <=> Dihydrofolate. dUMP + 5,10-Methylenetetrahydrofolate <=> Dihydrofolate + dTMP (R02101, EC 2.1.1.45). Catalysed by thymidylate synthase: NK8_20430.
  Dihydrofolate <=> Tetrahydrofolate. Tetrahydrofolate + NAD+ <=> Dihydrofolate + NADH + H+ (R00936, EC 1.5.1.3). Catalysed by dihydrofolate reductase: NK8_20460.
  Dihydrofolate <=> Tetrahydrofolate. Tetrahydrofolate + NADP+ <=> Dihydrofolate + NADPH + H+ (R00939, EC 1.5.1.3). Catalysed by dihydrofolate reductase: NK8_20460.
  5,10-Methylenetetrahydrofolate => 5-Methyltetrahydrofolate. 5-Methyltetrahydrofolate + NAD+ <=> 5,10-Methylenetetrahydrofolate + NADH + H+ (R07168, EC 1.5.1.54). Catalysed by methylenetetrahydrofolate reductase (NADH): metF (NK8_26950).
  5,10-Methenyltetrahydrofolate => Folinic acid. Folinic acid <=> 5,10-Methenyltetrahydrofolate + H2O (R02300, EC 2.1.2.10). Catalysed by glycine cleavage system T protein (aminomethyltransferase): gcvT.
  Folinic acid => 5,10-Methenyltetrahydrofolate. ATP + Folinic acid + H+ <=> ADP + Orthophosphate + 5,10-Methenyltetrahydrofolate (R02301, EC 6.3.3.2). Catalysed by 5-formyltetrahydrofolate cyclo-ligase: NK8_26710.
  5,10-Methenyltetrahydrofolate => Tetrahydrofolate. 5'-Phosphoribosylglycinamide + 5,10-Methenyltetrahydrofolate + H2O <=> 5'-Phosphoribosyl-N-formylglycinamide + Tetrahydrofolate (R04326, EC 2.1.2.2). Catalysed by phosphoribosylglycinamide formyltransferase 1: NK8_06140.
  10-Formyltetrahydrofolate => Tetrahydrofolate. 10-Formyltetrahydrofolate + H2O <=> Formate + Tetrahydrofolate (R00944, EC 3.5.1.10). Catalysed by formyltetrahydrofolate deformylase: purU (NK8_02570), purU (NK8_29750).
  10-Formyltetrahydrofolate <=> Tetrahydrofolate. 10-Formyltetrahydrofolate + 5'-Phosphoribosylglycinamide <=> Tetrahydrofolate + 5'-Phosphoribosyl-N-formylglycinamide (R04325, EC 2.1.2.2). Catalysed by phosphoribosylglycinamide formyltransferase 1: NK8_06140.
  10-Formyltetrahydrofolate <=> Tetrahydrofolate. 10-Formyltetrahydrofolate + 1-(5'-Phosphoribosyl)-5-amino-4-imidazolecarboxamide <=> Tetrahydrofolate + 1-(5'-Phosphoribosyl)-5-formamido-4-imidazolecarboxamide (R04560, EC 2.1.2.3). Catalysed by phosphoribosylaminoimidazolecarboxamide formyltransferase / IMP cyclohydrolase: purH (NK8_03280).
  Folate => Tetrahydrofolate. Tetrahydrofolate + 2 NAD+ <=> Folate + 2 NADH + 2 H+ (R00937, EC 1.5.1.3). Catalysed by dihydrofolate reductase: NK8_20460.
  Folate => Tetrahydrofolate. Tetrahydrofolate + 2 NADP+ <=> Folate + 2 NADPH + 2 H+ (R00940, EC 1.5.1.3). Catalysed by dihydrofolate reductase: NK8_20460.
  Folate <=> Dihydrofolate. Dihydrofolate + NAD+ <=> Folate + NADH + H+ (R02235, EC 1.5.1.3). Catalysed by dihydrofolate reductase: NK8_20460.
  Folate <=> Dihydrofolate. Dihydrofolate + NADP+ <=> Folate + NADPH + H+ (R02236, EC 1.5.1.3). Catalysed by dihydrofolate reductase: NK8_20460.

## Other genes on the map
  gcvP (NK8_27440): aminomethyl-transferring glycine dehydrogenase [K00281; EC 1.4.4.2]
  lpdA (NK8_09860): dihydrolipoyl dehydrogenase [K00382; EC 1.8.1.4]
  lpdA (NK8_16800): dihydrolipoyl dehydrogenase [K00382; EC 1.8.1.4]
  NK8_34770: dihydrolipoyl dehydrogenase [K00382; EC 1.8.1.4]
  NK8_41130: dihydrolipoyl dehydrogenase [K00382; EC 1.8.1.4]
  lpdA (NK8_64840): dihydrolipoyl dehydrogenase [K00382; EC 1.8.1.4]
  gcvH (NK8_27450): glycine cleavage system protein GcvH [K02437]

## Modules complete in this genome
  Tetrahydrofolate biosynthesis, GTP => THF (M00126)
  Betaine biosynthesis, choline => betaine (M00555)
  Glycine cleavage system (M00621)
